A KEGG organism pathway
Organism: Enterobacter hormaechei subsp. hoffmannii ECR091 (Prokaryotes > Bacteria > Enterobacteria > Enterobacter)
Projected from a reference pathway through KEGG orthologs, so not all of it need apply to this organism.

[Reaction sequence 1]
1. L-Glutamate => N-Acetyl-L-glutamate. Acetyl-CoA + L-Glutamate <=> CoA + N-Acetyl-L-glutamate (R00259, EC 2.3.1.1). Catalysed by amino-acid N-acetyltransferase: ECR091_17210.
2. N-Acetyl-L-glutamate => N-Acetyl-L-glutamate 5-phosphate. ATP + N-Acetyl-L-glutamate <=> ADP + N-Acetyl-L-glutamate 5-phosphate (R02649, EC 2.7.2.8). Catalysed by acetylglutamate kinase: ECR091_21395.
3. N-Acetyl-L-glutamate 5-phosphate => N-Acetyl-L-glutamate 5-semialdehyde. N-Acetyl-L-glutamate 5-semialdehyde + Orthophosphate + NADP+ <=> N-Acetyl-L-glutamate 5-phosphate + NADPH + H+ (R03443, EC 1.2.1.38). Catalysed by N-acetyl-gamma-glutamyl-phosphate reductase: ECR091_21400.
4. N-Acetyl-L-glutamate 5-semialdehyde => N-Acetylornithine. N-Acetylornithine + 2-Oxoglutarate <=> N-Acetyl-L-glutamate 5-semialdehyde + L-Glutamate (R02283, EC 2.6.1.11). Catalysed by acetylornithine/N-succinyldiaminopimelate aminotransferase: argD (ECR091_20220).
5. N-Acetylornithine => L-Ornithine. N-Acetylornithine + H2O <=> Acetate + L-Ornithine (R00669, EC 3.5.1.16). Catalysed by acetylornithine deacetylase: ECR091_21405.

[Reaction sequence 2]
1. Carbamoyl phosphate + L-Ornithine => L-Citrulline. Carbamoyl phosphate + L-Ornithine <=> Orthophosphate + L-Citrulline (R01398, EC 2.1.3.3). Catalysed by ornithine carbamoyltransferase: ECR091_02670, ECR091_02725.
2. L-Citrulline + L-Aspartate => N-(L-Arginino)succinate. ATP + L-Citrulline + L-Aspartate <=> AMP + Diphosphate + N-(L-Arginino)succinate (R01954, EC 6.3.4.5). Catalysed by argininosuccinate synthase: ECR091_19290.
3. N-(L-Arginino)succinate => L-Arginine + Fumarate. N-(L-Arginino)succinate <=> Fumarate + L-Arginine (R01086, EC 4.3.2.1). Catalysed by argininosuccinate lyase: ECR091_21390.

[Reaction sequence 3 (genes listed for only part of it)]
1. Ammonia => L-Glutamine. ATP + L-Glutamate + Ammonia <=> ADP + Orthophosphate + L-Glutamine (R00253, EC 6.3.1.2). Catalysed by glutamine synthetase: glnA (ECR091_21805).
2. L-Glutamine => Carbamoyl phosphate. 2 ATP + L-Glutamine + HCO3- + H2O <=> 2 ADP + Orthophosphate + L-Glutamate + Carbamoyl phosphate (R00575, EC 6.3.5.5). Catalysed by carbamoyl-phosphate synthase large subunit: carB (ECR091_03420); carbamoyl-phosphate synthase small subunit: ECR091_03415.
3. Carbamoyl phosphate => L-Citrulline. Reaction R01398 (ECR091_02670, ECR091_02725), as in step 1 of reaction sequence 2.
4. L-Citrulline => N-(L-Arginino)succinate. Reaction R01954 (ECR091_19290), as in step 2 of reaction sequence 2.
5. N-(L-Arginino)succinate => L-Arginine. Reaction R01086 (ECR091_21390), as in step 3 of reaction sequence 2.
6. L-Arginine => CO2 + Ammonia. Reaction R13308. No gene is listed for this step.

[Further reactions]
* N-Acetyl-L-citrulline => L-Citrulline. N-Acetyl-L-citrulline + H2O <=> Acetate + L-Citrulline (R09107, EC 3.5.1.16). Catalysed by acetylornithine deacetylase: ECR091_21405.
* Ammonia <=> Carbamoyl phosphate. ATP + Ammonia + HCO3- <=> ADP + Carbamoyl phosphate + H2O (R00150, EC 2.7.2.2). Catalysed by carbamate kinase: ECR091_02675.
* L-Glutamate <=> Ammonia. L-Glutamate + NADP+ + H2O <=> 2-Oxoglutarate + Ammonia + NADPH + H+ (R00248, EC 1.4.1.4). Catalysed by glutamate dehydrogenase (NADP+): ECR091_08610.
* L-Arginine <=> L-Citrulline. L-Arginine + H2O <=> L-Citrulline + Ammonia (R00552, EC 3.5.3.6). Catalysed by arginine deiminase: ECR091_02680.
* L-Glutamine => Ammonia. L-Glutamine + H2O <=> L-Glutamate + Ammonia (R00256, EC 3.5.1.2, 6.3.5.5). Catalysed by glutaminase: ECR091_10545; carbamoyl-phosphate synthase large subunit: carB; carbamoyl-phosphate synthase small subunit: ECR091_03415.
* Urea => Ammonia + HCO3-. Urea + 2 H2O <=> HCO3- + 2 Ammonia (R13420, EC 3.5.1.5). Catalysed by urease subunit alpha: ureC (ECR091_18700); urease subunit beta: ureB (ECR091_18695); urease subunit gamma: ureA (ECR091_18690).
* 2-Oxoglutarate => L-Glutamate. L-Alanine + 2-Oxoglutarate <=> Pyruvate + L-Glutamate (R00258, EC 2.6.1.2). Catalysed by alanine-synthesizing transaminase: ECR091_14995.
* 2-Oxoglutarate => L-Glutamate. L-Aspartate + 2-Oxoglutarate <=> Oxaloacetate + L-Glutamate (R00355, EC 2.6.1.1). Catalysed by aspartate aminotransferase: ECR091_07555.

This pathway is Arginine biosynthesis - Enterobacter hormaechei subsp. hoffmannii ECR091.
KEGG pathway eclc00220
Class: Metabolism > Amino acid metabolism

[Modules complete in this genome]
* Ornithine biosynthesis, glutamate => ornithine (M00028)
* Arginine biosynthesis, ornithine => arginine (M00844)
